Psimiae_withATPM (gestrellaa/p_simiae_modeling): Inorganic Ion Transport and Metabolism
Organism: an organism or community that the file does not name
13 reactions and 26 genes.
The model file names no subsystems; reactions are grouped by the subsystem or pathway that their identifiers have in BiGG, VMH, KEGG or MetaCyc, so a group may be only a fragment of its pathway.

1. Proton sodium antiport
   H+ [cytosol] + Na+ [extracellular space] <=> H+ [extracellular space] + Na+ [cytosol]
   Genes: psimiae_utrecht_RASTtk.CDS.2696 or psimiae_utrecht_RASTtk.CDS.1306 or psimiae_utrecht_RASTtk.CDS.1235 or psimiae_utrecht_RASTtk.CDS.1235 or psimiae_utrecht_RASTtk.CDS.5258

2. FMNH2-dependent monooxygenase (sulfoacetate)
   O2 + FMNH2 + Sulfoacetate => H2O + Glyoxalate + FMN + H+ + Sulfite  (cytosol)
   Genes: psimiae_utrecht_RASTtk.CDS.5398 and psimiae_utrecht_RASTtk.CDS.1881

3. Ammonia transport via diffusion
   NH3 [extracellular space] <=> NH3 [cytosol]
   Genes: psimiae_utrecht_RASTtk.CDS.1721 and psimiae_utrecht_RASTtk.CDS.5488

4. zinc transport via ABC system, EC 3.A.1.15.-, 7.2.2.s
   H2O [cytosol] + ATP [cytosol] + Zn2+ [extracellular space] => ADP [cytosol] + Phosphate [cytosol] + Zn2+ [cytosol] + H+ [cytosol]
   Genes: (psimiae_utrecht_RASTtk.CDS.77 and psimiae_utrecht_RASTtk.CDS.5628) or (psimiae_utrecht_RASTtk.CDS.5630 and psimiae_utrecht_RASTtk.CDS.79) or (psimiae_utrecht_RASTtk.CDS.76 and psimiae_utrecht_RASTtk.CDS.5629)

5. K(+)-importing ATPase, EC 3.6.3.12, 3.6.3.10
   H2O [cytosol] + ATP [cytosol] + K+ [extracellular space] => ADP [cytosol] + Phosphate [cytosol] + H+ [cytosol] + K+ [cytosol]
   Genes: psimiae_utrecht_RASTtk.CDS.1652 or psimiae_utrecht_RASTtk.CDS.1651 or psimiae_utrecht_RASTtk.CDS.1653

6. FMN-dependent monooxygenase (taurine), EC 1.14.14.5
   O2 + Taurine + FMNH2 => H2O + FMN + H+ + Sulfite + Aminoacetaldehyde  (cytosol)
   Genes: psimiae_utrecht_RASTtk.CDS.5398 and psimiae_utrecht_RASTtk.CDS.1881

7. ATP phosphohydrolase (ferric-ion-transporting), EC 3.6.3.30
   H2O [cytosol] + ATP [cytosol] + fe3 [extracellular space] => ADP [cytosol] + Phosphate [cytosol] + H+ [cytosol] + fe3 [cytosol]
   Genes: psimiae_utrecht_RASTtk.CDS.509

8. cobalt (Co+2) transport via diffusion (extracellular to periplasm)
   Co2+ [cytosol] <=> Co2+ [extracellular space]
   Genes: psimiae_utrecht_RASTtk.CDS.2513 and psimiae_utrecht_RASTtk.CDS.4338 and psimiae_utrecht_RASTtk.CDS.4165 and psimiae_utrecht_RASTtk.CDS.4205

9. Mercury (Hg+2) ABC transporter (periplasm)
   H2O [cytosol] + ATP [cytosol] + Hg2+ [cytosol] => ADP [cytosol] + Phosphate [cytosol] + H+ [cytosol] + Hg2+ [extracellular space]
   Genes: psimiae_utrecht_RASTtk.CDS.5355 and psimiae_utrecht_RASTtk.CDS.634

10. FMNH2-dependent monooxygenase (ethanesulfonate)
   O2 + FMNH2 + ethanesulfonate => H2O + FMN + H+ + Acetaldehyde + Sulfite  (cytosol)
   Genes: psimiae_utrecht_RASTtk.CDS.5398 and psimiae_utrecht_RASTtk.CDS.1881

11. thiosulfate transport via ABC system, EC 3.6.3.25
   H2O [cytosol] + ATP [cytosol] + H2S2O3 [extracellular space] => ADP [cytosol] + Phosphate [cytosol] + H+ [cytosol] + H2S2O3 [cytosol]
   Genes: psimiae_utrecht_RASTtk.CDS.185 or psimiae_utrecht_RASTtk.CDS.188

12. FMNH2-dependent monooxygenase, EC 1.14.14.5
   O2 + FMNH2 + Isethionate => H2O + FMN + H+ + Sulfite + Glycolaldehyde  (cytosol)
   Genes: psimiae_utrecht_RASTtk.CDS.5398 and psimiae_utrecht_RASTtk.CDS.1881

13. enterobactin Fe(III) binding (spontaneous)
   Enterobactin + fe3 => Fe-enterochlin  (extracellular space)

Genes: psimiae_utrecht_RASTtk.CDS.2696, psimiae_utrecht_RASTtk.CDS.1306, psimiae_utrecht_RASTtk.CDS.1235, psimiae_utrecht_RASTtk.CDS.5258, psimiae_utrecht_RASTtk.CDS.5398, psimiae_utrecht_RASTtk.CDS.1881, psimiae_utrecht_RASTtk.CDS.1721, psimiae_utrecht_RASTtk.CDS.5488, psimiae_utrecht_RASTtk.CDS.77, psimiae_utrecht_RASTtk.CDS.5628, psimiae_utrecht_RASTtk.CDS.5630, psimiae_utrecht_RASTtk.CDS.79, psimiae_utrecht_RASTtk.CDS.76, psimiae_utrecht_RASTtk.CDS.5629, psimiae_utrecht_RASTtk.CDS.1652, psimiae_utrecht_RASTtk.CDS.1651, psimiae_utrecht_RASTtk.CDS.1653, psimiae_utrecht_RASTtk.CDS.509, psimiae_utrecht_RASTtk.CDS.2513, psimiae_utrecht_RASTtk.CDS.4338, psimiae_utrecht_RASTtk.CDS.4165, psimiae_utrecht_RASTtk.CDS.4205, psimiae_utrecht_RASTtk.CDS.5355, psimiae_utrecht_RASTtk.CDS.634, psimiae_utrecht_RASTtk.CDS.185, psimiae_utrecht_RASTtk.CDS.188